Model Exported from COBRA Toolbox (Chao-NNU/Botrytis-cinerea-model): Reactions with no subsystem (part 2 of 8)
Organism: an organism or community that the file does not name
1523 reactions and 904 genes.

197. dATP:uridine 5'-phosphotransferase (2.7.1.48)
   dATP(4-) + uridine -> dADP(3-) + H+ + UMP(2-)  (cytosol)
   Genes: BCIN_12g03720

198. ITP:uridine 5'-phosphotransferase (2.7.1.48)
   ITP(4-) + uridine -> H+ + IDP(3-) + UMP(2-)  (cytosol)
   Genes: BCIN_12g03720

199. dTTP:uridine 5'-phosphotransferase (2.7.1.48)
   dTTP(4-) + uridine -> dTDP(3-) + H+ + UMP(2-)  (cytosol)
   Genes: BCIN_12g03720

200. dTDP phosphohydrolase (3.6.1.5)
   dTDP(3-) + H2O -> dTMP(2-) + H+ + phosphate  (cytosol)
   Genes: BCIN_12g02700

201. UTP:uridine 5'-phosphotransferase (2.7.1.48)
   uridine + UTP(4-) -> H+ + UDP(3-) + UMP(2-)  (cytosol)
   Genes: BCIN_12g03720

202. dGTP:uridine 5'-phosphotransferase (2.7.1.48)
   dGTP(4-) + uridine -> dGDP(3-) + H+ + UMP(2-)  (cytosol)
   Genes: BCIN_12g03720

203. dCTP:uridine 5'-phosphotransferase (2.7.1.48)
   dCTP(4-) + uridine -> dCDP(3-) + H+ + UMP(2-)  (cytosol)
   Genes: BCIN_12g03720

204. dTTP:cytidine 5'-phosphotransferase (2.7.1.48)
   cytidine + dTTP(4-) -> CMP(2-) + dTDP(3-) + H+  (cytosol)
   Genes: BCIN_12g03720

205. dUTP:cytidine 5'-phosphotransferase (2.7.1.48)
   cytidine + dUTP(4-) -> CMP(2-) + dUDP(3-) + H+  (cytosol)
   Genes: BCIN_12g03720

206. UTP:cytidine 5'-phosphotransferase (2.7.1.48)
   cytidine + UTP(4-) -> CMP(2-) + H+ + UDP(3-)  (cytosol)
   Genes: BCIN_12g03720

207. dCTP:cytidine 5'-phosphotransferase (2.7.1.48)
   cytidine + dCTP(4-) -> CMP(2-) + dCDP(3-) + H+  (cytosol)
   Genes: BCIN_12g03720

208. ITP:cytidine 5'-phosphotransferase (2.7.1.48)
   cytidine + ITP(4-) -> CMP(2-) + H+ + IDP(3-)  (cytosol)
   Genes: BCIN_12g03720

209. dATP:cytidine 5'-phosphotransferase (2.7.1.48)
   cytidine + dATP(4-) -> CMP(2-) + dADP(3-) + H+  (cytosol)
   Genes: BCIN_12g03720

210. GTP:cytidine 5'-phosphotransferase (2.7.1.48)
   cytidine + GTP(4-) -> CMP(2-) + GDP(3-) + H+  (cytosol)
   Genes: BCIN_12g03720

211. ATP:cytidine 5'-phosphotransferase (2.7.1.48)
   ATP(4-) + cytidine -> ADP(3-) + CMP(2-) + H+  (cytosol)
   Genes: BCIN_12g03720

212. (3.6.1.15)
   dGTP(4-) + H2O -> dGDP(3-) + H+ + phosphate  (cytosol)
   Genes: BCIN_03g03440

213. pyruvate carboxy-lyase (acetaldehyde-forming) (4.1.1.1)
   H+ + pyruvate -> acetaldehyde + CO2  (cytosol)
   Genes: BCIN_07g01890 or BCIN_08g04540 or BCIN_02g06580 or BCIN_11g03040 or BCIN_04g02200 or BCIN_02g06400 or BCIN_12g05730

214. L-Serine:pyruvate aminotransferase (2.6.1.51)
   pyruvate + L-serine zwitterion <-> L-alanine zwitterion + 3-hydroxypyruvate  (cytosol)
   Genes: BCIN_14g00830

215. fumiquinazoline synthase (6.3.2.-)
   L-alanine zwitterion + anthranilate + 3 ATP(4-) + L-tryptophan zwitterion -> 3 AMP(2-) + fumiquinazoline F + H2O + 2 H+ + 3 diphosphate(3-)  (cytosol)

216. (1.14.13.-)
   fumiquinazoline F + H+ + NADPH(4-) + dioxygen -> fumiquinazoline F-indoline-3'-ol + H2O + NADP(3-)  (cytosol)

217. (1.14.13.-)
   fumiquinazoline F-indoline-3'-ol + H+ + 2 NADPH(4-) + dioxygen -> fumiquinazoline F-indoline-2',3'-diol + H2O + 2 NADP(3-)  (cytosol)

218. fumiquinazoline synthase (6.3.2.-)
   L-alanine zwitterion + ATP(4-) + fumiquinazoline F-indoline-2',3'-diol -> AMP(2-) + fumiquinazoline A + H2O + H+ + diphosphate(3-)  (cytosol)

219. fumiquinazoline oxidase (1.5.3.-)
   fumiquinazoline A + dioxygen -> fumiquinazoline C + hydrogen peroxide  (cytosol)

220. spontaneous
   fumiquinazoline C -> fumiquinazoline D  (cytosol)

221. NADPH:NAD+ oxidoreductase, EC 1.6.1.1
   NAD(1-) + NADPH(4-) <-> NADH(2-) + NADP(3-)  (cytosol)
   Genes: BCIN_16g04480

222. L-glutamate:NAD+ oxidoreductase (transaminating) (1.4.1.14)
   2-oxoglutarate + L-glutamine zwitterion + H+ + NADH(2-) -> 2 L-glutamate + NAD(1-)  (cytosol)
   Genes: BCIN_15g02460

223. 7.8-dihydropteroate:L-glutamate ligase (ADP-forming) (6.3.2.12|6.3.2.17)
   ATP(4-) + 7,8-dihydropteroate + L-glutamate -> ADP(3-) + dihydrofolate(2-) + H+ + phosphate  (cytosol)
   Genes: BCIN_01g04160 or BCIN_01g04170 or BCIN_10g01920 or BCIN_14g03670

224. L-Glutamate:ammonia ligase (ADP-forming) (6.3.1.2)
   ATP(4-) + L-glutamate + ammonium -> ADP(3-) + L-glutamine zwitterion + H+ + phosphate  (cytosol)
   Genes: BCIN_03g04470

225. HCO3-:L-glutamine amido-ligase (ADP-forming. carbamate-phosphorylating) (6.3.5.5)
   2 ATP(4-) + L-glutamine zwitterion + H2O + hydrogencarbonate -> 2 ADP(3-) + carbamoyl phosphate(2-) + L-glutamate + 2 H+ + phosphate  (cytosol)
   Genes: BCIN_12g04860 or BCIN_01g05550 or BCIN_01g06930

226. Carbamoyl-phosphate:L-ornithine carbamoyltransferase (2.1.3.3)
   carbamoyl phosphate(2-) + L-ornithinium(1+) -> L-citrulline zwitterion + H+ + phosphate  (cytosol)
   Genes: BCIN_04g04320

227. L-Citrulline:L-aspartate ligase (AMP-forming) (6.3.4.5)
   L-aspartate + ATP(4-) + L-citrulline zwitterion -> AMP(2-) + (N(omega)-L-arginino)succinate(1-) + H+ + diphosphate(3-)  (cytosol)
   Genes: BCIN_01g08050

228. 2-(Nomega-L-arginino)succinate arginine-lyase (fumarate-forming) (4.3.2.1)
   (N(omega)-L-arginino)succinate(1-) <-> L-argininium + fumarate(2-)  (cytosol)
   Genes: BCIN_04g01870

229. L-Arginine:tRNA(Arg) ligase (AMP-forming) (6.1.1.19)
   L-argininium + ATP(4-) + TRNA(Arg) -> AMP(2-) + Arg-tRNA(Arg) + diphosphate(3-)  (cytosol)
   Genes: BCIN_07g03810

230. L-Arginine amidinohydrolase (3.5.3.1)
   L-argininium + H2O -> L-ornithinium(1+) + Urea  (cytosol)
   Genes: BCIN_07g00340

231. L-ornithine carboxy-lyase (putrescine-forming) (4.1.1.17)
   H+ + L-ornithinium(1+) -> CO2 + putrescine  (cytosol)
   Genes: BCIN_04g00150

232. S-adenosylmethioninamine:putrescine 3-aminopropyltransferase (2.5.1.16)
   S-adenosylmethioninaminium + putrescine -> 5'-S-methyl-5'-thioadenosine + H+ + spermidine(3+)  (cytosol)
   Genes: BCIN_03g09280

233. S-methyl-5'-thioadenosine:phosphate S-methyl-5-thio-D-ribosyl-transferase (2.4.2.28)
   5'-S-methyl-5'-thioadenosine + phosphate -> S-methyl-5-thio-alpha-D-ribose 1-phosphate(2-) + adenine  (cytosol)
   Genes: BCIN_13g01330

234. 5-methylthio-5-deoxy-D-ribose-1-phosphate ketol-isomerase (5.3.1.23)
   S-methyl-5-thio-alpha-D-ribose 1-phosphate(2-) <-> S-methyl-5-thio-D-ribulose 1-phosphate(2-)  (cytosol)
   Genes: BC1G_00010 or BCIN_01g08850

235. S-methyl-5-thio-D-ribulose-1-phosphate hydro-lyase (4.2.1.109)
   S-methyl-5-thio-D-ribulose 1-phosphate(2-) -> 5-(methylsulfanyl)-2,3-dioxopentyl phosphate(2-) + H2O  (cytosol)
   Genes: BCIN_01g08310 or BC1G_00083

236. 5-(methylthio)-2,3-dioxopentyl-phosphate phosphohydrolase (isomerizing) (3.1.3.77)
   5-(methylsulfanyl)-2,3-dioxopentyl phosphate(2-) + H2O -> 1,2-dihydroxy-5-(methylthio)pent-1-en-3-one + phosphate  (cytosol)
   Genes: BCIN_12g04410 or BC1G_15439

237. 1.2-dihydroxy-5-(methylthio)pent-1-en-3-one:oxygen oxidoreductase (formate- and CO-forming) (1.13.11.53)
   1,2-dihydroxy-5-(methylthio)pent-1-en-3-one + dioxygen -> carbon monoxide + formate + 2 H+ + 3-(methylthio)propionate  (cytosol)

238. CTP:formate 2'-oxidoreductase (1.1.98.6)
   CTP(4-) + formate + H+ -> CO2 + dCTP(4-) + H2O  (cytosol)
   Genes: BCIN_09g01150 or BCIN_06g06040

239. (3.6.1.15)
   dCTP(4-) + H2O -> dCDP(3-) + H+ + phosphate  (cytosol)
   Genes: BCIN_03g03440

240. GTP:formate 2'-oxidoreductase (1.1.98.6)
   formate + GTP(4-) + H+ -> CO2 + dGTP(4-) + H2O  (cytosol)
   Genes: BCIN_09g01150 or BCIN_06g06040

241. aldehyde dehydrogenase (1.1.1.256)
   3-methylthiopropanal + H2O + NAD(1-) <-> 2 H+ + 3-(methylthio)propionate + NADH(2-)  (cytosol)
   Genes: BCIN_15g00550 or BCIN_01g04810

242. salicylate.NADH:oxygen oxidoreductase (1-hydroxylating. decarboxylating) (1.14.13.1)
   2 H+ + NADH(2-) + dioxygen + salicylate -> Catechol + CO2 + H2O + NAD(1-)  (cytosol)
   Genes: BCIN_11g02570

243. L-glutamate:NAD+ oxidoreductase (deaminating) (1.4.1.2|1.4.1.3)
   L-glutamate + H2O + NAD(1-) -> 2-oxoglutarate + H+ + NADH(2-) + ammonium  (cytosol)
   Genes: BCIN_03g07670

244. L-Leucine:2-oxoglutarate aminotransferase (2.6.1.6|2.6.1.42|2.6.1.67)
   4-methyl-2-oxopentanoate + L-glutamate <-> 2-oxoglutarate + L-leucine zwitterion  (cytosol)
   Genes: BCIN_01g08330 or BCIN_04g01520 or BCIN_11g00970

245. L-Lysine:2-oxoglutarate 6-aminotransferase (2.6.1.36)
   2-oxoglutarate + L-lysinium <-> L-2-aminoadipate 6-semialdehyde + L-glutamate  (cytosol)
   Genes: BCIN_11g02200 or BCIN_09g05110 or BCIN_11g00550 or BCIN_01g07230 or BCIN_04g01610 or BCIN_02g08990

246. L-glutamate:tRNA(Glu) ligase (AMP-forming) (6.1.1.17|6.1.1.24)
   ATP(4-) + L-glutamate + tRNA(Glu) -> AMP(2-) + Glu-tRNA(Glu) + diphosphate(3-)  (cytosol)
   Genes: BCIN_04g03580 or BCIN_08g02510

247. L-glutamate 1-carboxy-lyase (4-aminobutanoate-forming) (4.1.1.15)
   L-glutamate -> 4-aminobutanoate + CO2  (cytosol)
   Genes: BCIN_09g05020 or BCIN_02g09190 or BCIN_03g01040

248. ATP:L-glutamate 5-phosphotransferase (2.7.2.11)
   ATP(4-) + L-glutamate -> ADP(3-) + L-gamma-glutamyl phosphate(2-)  (cytosol)
   Genes: BCIN_16g01370

249. L-glutamate-5-semialdehyde:NADP+ 5-oxidoreductase (phosphorylating) (1.2.1.41)
   L-gamma-glutamyl phosphate(2-) + H+ + NADPH(4-) -> L-glutamic 5-semialdehyde zwitterion + NADP(3-) + phosphate  (cytosol)
   Genes: BCIN_01g10980

250. spontaneous reaction
   L-glutamic 5-semialdehyde zwitterion <-> (S)-1-pyrroline-5-carboxylate + H2O + H+  (cytosol)

251. L-Proline:NADP+ 5-oxidoreductase (1.5.1.2)
   (S)-1-pyrroline-5-carboxylate + 2 H+ + NADPH(4-) -> NADP(3-) + L-proline zwitterion  (cytosol)
   Genes: BCIN_12g00560 or BCIN_04g06140 or BCIN_04g01380

252. D-glucitol:NADP+ oxidoreductase, EC 1.1.1.289
   NADP(3-) + D-sorbitol <-> H+ + NADPH(4-) + L-sorbopyranose  (cytosol)
   Genes: BCIN_02g00470 or BCIN_13g04760 or BCIN_16g03380

253. ammonia:NADP+ oxidoreductase (1.7.1.4)
   5 H+ + 3 NADPH(4-) + nitrite -> 2 H2O + 3 NADP(3-) + ammonium  (cytosol)
   Genes: BCIN_01g05790

254. Xylitol:NADP+ 4-oxidoreductase (L-xylulose-forming), EC 1.1.1.10
   NADP(3-) + xylitol <-> H+ + NADPH(4-) + L-Xylulose  (cytosol)
   Genes: BCIN_02g07930 or BCIN_04g04100 or BCIN_06g04160

255. nitrite:NADP+ oxidoreductase (1.7.1.2|1.7.1.3)
   H+ + NADPH(4-) + nitrate -> H2O + NADP(3-) + nitrite  (cytosol)
   Genes: BCIN_07g01270

256. cholesterol:NADP+ Delta24-oxidoreductase, EC 1.3.1.72
   cholesterol + NADP(3-) <-> Desmosterol + H+ + NADPH(4-)  (cytosol)
   Genes: BCIN_02g09030 or BCIN_03g08970 or BCIN_06g03380

257. NADPH:p-benzoquinone oxidoreductase (1.6.5.6)
   H+ + NADPH(4-) + 1,4-benzoquinone -> hydroquinone + NADP(3-)  (cytosol)
   Genes: BCIN_16g00230 or BCIN_11g02720

258. (3.2.1.21)
   alpha-D-glucose + hydroquinone -> arbutin + H2O  (cytosol)
   Genes: BCIN_07g06700 or BCIN_10g02650 or BCIN_10g05630 or BCIN_03g08710 or BCIN_05g07270 or BCIN_06g04840 or BCIN_08g06830 or BCIN_09g02640 or BCIN_09g04850 or BCIN_09g05460 or BCIN_09g06990 or BCIN_10g05590 or BCIN_12g02830 or BCIN_14g00480 or BCIN_15g02440

259. NADPH:ferricytochrome oxidoreductase (1.6.2.4)
   ferricytochrome c + 2 NADPH(4-) -> ferrocytochrome c + H+ + 2 NADP(3-)  (cytosol)
   Genes: BCIN_01g11480 or BCIN_08g07040 or BCIN_01g10380

260. dihydroceramide.ferrocytochrome b5:oxygen oxidoreductase (4.5-dehydrogenating) (1.14.19.17)
   ceramide A (C26) + 2 ferrocytochrome c + 2 H+ + dioxygen -> ceramide C (C26) + 2 ferricytochrome c + 2 H2O  (cytosol)
   Genes: BCIN_04g04440

261. 15-cis-phytoene:acceptor oxidoreductase (3,4-didehydrolycopene-forming)(1.3.99.30)
   2 ferricytochrome c + lycopene -> all-trans-3,4-didehydrolycopene + 2 ferrocytochrome c  (cytosol)
   Genes: BCIN_01g04550

262. lycopene cyclase (5.5.1.19)
   all-trans-3,4-didehydrolycopene -> torulene  (cytosol)
   Genes: BCIN_06g07570

263. dihydroceramide.ferrocytochrome b5:oxygen oxidoreductase (4.5-dehydrogenating) (1.14.19.17)
   ceramide A (C24) + 2 ferrocytochrome c + 2 H+ + dioxygen -> ceramide C (C24) + 2 ferricytochrome c + 2 H2O  (cytosol)
   Genes: BCIN_04g04440

264. N-Acylsphingosine amidohydrolase (3.5.1.23)
   ceramide C (C24) + H2O -> sphingosine(1+) + lignocerate  (cytosol)
   Genes: BCIN_04g01610

265. acyl-CoA:sphingosine N-acyltransferase (2.3.1.24)
   sphingosine(1+) + tetracosanoyl-CoA -> ceramide C (C24) + coenzyme A(4-) + H+  (cytosol)
   Genes: BCIN_08g02750 or BCIN_08g03630

266. dihydroceramide.ferrocytochrome b5:oxygen oxidoreductase (4.5-dehydrogenating) (1.14.19.17)
   ceramide C (C24) + 2 ferrocytochrome b5 + 2 H+ + 2 dioxygen -> ceramide D (C24) + 2 ferricytochrome b5 + H2O  (cytosol)
   Genes: BCIN_04g04440

267. long-chain-fatty-acid:CoA ligase (AMP-forming) (6.2.1.3)
   ATP(4-) + coenzyme A(4-) + tetradecanoate -> AMP(2-) + diphosphate(3-) + myristoyl-CoA(4-)  (cytosol)
   Genes: BCIN_04g00760 or BCIN_07g04170

268. [acyl-carrier-protein] S-acyltransferase (2.3.1.38|2.3.1.39), EC 2.3.1.85, 2.3.1.86, 2.3.1.-
   coenzyme A(4-) + tetradecanoyl-[acp] <-> holo-[acp] + myristoyl-CoA(4-)  (cytosol)
   Genes: BCIN_01g00450

269. [acyl-carrier-protein] S-acyltransferase (2.3.1.38|2.3.1.39), EC 2.3.1.85, 2.3.1.86, 2.3.1.-
   coenzyme A(4-) + stearoyl-[acp] <-> holo-[acp] + stearoyl-CoA(4-)  (cytosol)
   Genes: BCIN_01g00450

270. [acyl-carrier-protein] S-acyltransferase (2.3.1.38|2.3.1.39), EC 2.3.1.85, 2.3.1.86, 2.3.1.-
   coenzyme A(4-) + hexanoyl-[acp] <-> holo-[acp] + hexanoyl-CoA(4-)  (cytosol)
   Genes: BCIN_01g00450

271. [acyl-carrier-protein] S-acyltransferase (2.3.1.38|2.3.1.39), EC 2.3.1.85, 2.3.1.86, 2.3.1.-
   coenzyme A(4-) + palmitoyl-[acp] <-> holo-[acp] + palmitoyl-CoA(4-)  (cytosol)
   Genes: BCIN_01g00450

272. [acyl-carrier-protein] S-acyltransferase (2.3.1.38|2.3.1.39), EC 2.3.1.85, 2.3.1.86, 2.3.1.-
   coenzyme A(4-) + dodecanoyl-[acp] <-> holo-[acp] + dodecanoyl-CoA  (cytosol)
   Genes: BCIN_01g00450

273. [acyl-carrier-protein] S-acyltransferase (2.3.1.38|2.3.1.39), EC 2.3.1.85, 2.3.1.86, 2.3.1.-
   coenzyme A(4-) + decanoyl-[acp] <-> holo-[acp] + decanoyl-CoA  (cytosol)
   Genes: BCIN_01g00450

274. [acyl-carrier-protein] S-acyltransferase (3.1.38|2.3.1.85|2.3.1.86|2.3.1.-), EC 2.3.1.38
   butyryl-[acp] + coenzyme A(4-) <-> holo-[acp] + butyryl-CoA(4-)  (cytosol)
   Genes: BCIN_01g00450

275. [acyl-carrier-protein] S-acetyltransferase (2.3.1.38), EC 2.3.1.85, 2.3.1.86, 2.3.1.-
   holo-[acp] + acetyl-CoA(4-) <-> acetyl-[acp] + coenzyme A(4-) + H+  (cytosol)
   Genes: BCIN_01g00450

276. fatty-acyl-CoA synthase (2.3.1.41|2.3.1.85|2.3.1.86|2.3.1.179|2.3.1.-)
   acetyl-[acp] + H+ + malonyl-[acp] -> holo-[acp] + acetoacetyl-[acp] + CO2  (cytosol)
   Genes: BCIN_07g02570

277. 3-oxoacyl-[acyl-carrier-protein] reductase (1.1.1.100)
   acetoacetyl-[acp] + NADPH(4-) -> (R)-3-hydroxy-butanoyl-[acp] + NADP(3-)  (cytosol)
   Genes: BCIN_03g08100 or BCIN_05g00120 or BCIN_05g05450 or BCIN_11g01810 or BCIN_11g02670 or BCIN_01g00440

278. 3-hydroxyacyl-[acyl-carrier-protein] dehydratase (4.2.1.59), EC 2.3.1.86
   (R)-3-hydroxy-butanoyl-[acp] + 2 H+ -> (2E)-butenoyl-[acp] + H2O  (cytosol)
   Genes: BCIN_01g00450

279. enoyl-[acyl-carrier-protein] reductase (NADPH) (1.3.1.10|1.3.1.39|1.3.1.104)
   (2E)-butenoyl-[acp] + NADPH(4-) -> butyryl-[acp] + H+ + NADP(3-)  (cytosol)

280. butyryl-[acyl-carrier protein]:malonyl-[acyl-carrier-protein] C-acyltransferase (decarboxylating) (2.3.1.41), EC 2.3.1.85, 2.3.1.86, 2.3.1.179, 2.3.1.-
   butyryl-[acp] + H+ + malonyl-[acp] -> 3-oxo-hexanoyl-[acp] + holo-[acp] + CO2  (cytosol)
   Genes: BCIN_07g02570

281. 3-oxoacyl-[acyl-carrier-protein] reductase (1.1.1.100)
   3-oxo-hexanoyl-[acp] + H+ + NADPH(4-) -> (R)-3-hydroxy-hexanoyl-[acp] + NADP(3-)  (cytosol)
   Genes: BCIN_11g01810 or BCIN_03g08100

282. 3-hydroxyacyl-[acyl-carrier-protein] dehydratase (4.2.1.59), EC 2.3.1.86
   (R)-3-hydroxy-hexanoyl-[acp] + 2 H+ -> H2O + (2E)-hexenoyl-[acp]  (cytosol)
   Genes: BCIN_01g00450

283. enoyl-[acyl-carrier-protein] reductase (NADPH) (1.3.1.10|1.3.1.39|1.3.1.104)
   (2E)-hexenoyl-[acp] + NADPH(4-) -> H+ + hexanoyl-[acp] + NADP(3-)  (cytosol)

284. beta-ketoacyl synthetase (2.3.1.41), EC 2.3.1.85, 2.3.1.86, 2.3.1.179, 2.3.1.-
   H+ + hexanoyl-[acp] + malonyl-[acp] -> 3-oxo-octanoyl-[acp] + holo-[acp] + CO2  (cytosol)
   Genes: BCIN_07g02570

285. 3-oxoacyl-[acyl-carrier-protein] reductase (1.1.1.100)
   3-oxo-octanoyl-[acp] + H+ + NADPH(4-) -> (R)-3-hydroxy-octanoyl-[acp] + NADP(3-)  (cytosol)
   Genes: BCIN_11g01810 or BCIN_03g08100

286. 3-hydroxyacyl-[acyl-carrier-protein] dehydratase (4.2.1.59), EC 2.3.1.86
   (R)-3-hydroxy-octanoyl-[acp] + 2 H+ -> H2O + (2E)-octenoyl-[acp]  (cytosol)
   Genes: BCIN_01g00450

287. enoyl-[acyl-carrier-protein] reductase (NADPH) (1.3.1.10|1.3.1.39|1.3.1.104)
   NADPH(4-) + (2E)-octenoyl-[acp] -> H+ + NADP(3-) + octanoyl-[acp]  (cytosol)

288. beta-ketoacyl synthetase (2.3.1.41), EC 2.3.1.85, 2.3.1.86, 2.3.1.179, 2.3.1.-
   H+ + malonyl-[acp] + octanoyl-[acp] -> 3-oxo-decanoyl-[acp] + holo-[acp] + CO2  (cytosol)
   Genes: BCIN_07g02570

289. 3-oxoacyl-[acyl-carrier-protein] reductase (1.1.1.100)
   3-oxo-decanoyl-[acp] + H+ + NADPH(4-) -> (R)-3-hydroxy-decanoyl-[acp] + NADP(3-)  (cytosol)
   Genes: BCIN_11g01810 or BCIN_03g08100

290. enoyl-CoA hydratase (4.2.1.-|2.3.1.-)
   (R)-3-hydroxy-decanoyl-[acp] + 2 H+ -> (2E)-decenoyl-[acp] + H2O  (cytosol)

291. enoyl-[acyl-carrier-protein] reductase (NADPH) (1.3.1.10|1.3.1.39|1.3.1.104)
   (2E)-decenoyl-[acp] + NADPH(4-) -> decanoyl-[acp] + H+ + NADP(3-)  (cytosol)

292. Decanoyl-[acyl-carrier protein]:malonyl-[acyl-carrier-protein] C-acyltransferase (decarboxylating) (2.3.1.41), EC 2.3.1.85, 2.3.1.86, 2.3.1.179, 2.3.1.-
   decanoyl-[acp] + malonyl-[acp] -> 3-oxo-dodecanoyl-[acp] + holo-[acp] + CO2 + H+  (cytosol)
   Genes: BCIN_07g02570

293. 3-oxoacyl-[acyl-carrier-protein] reductase (1.1.1.100)
   3-oxo-dodecanoyl-[acp] + NADPH(4-) -> (R)-3-hydroxy-dodecanoyl-[acp] + 2 H+ + NADP(3-)  (cytosol)
   Genes: BCIN_11g01810 or BCIN_03g08100

294. enoyl-CoA hydratase (4.2.1.-|2.3.1.-)
   (R)-3-hydroxy-dodecanoyl-[acp] + 2 H+ -> (2E)-dodecenoyl-[acp] + H2O  (cytosol)

295. enoyl-[acyl-carrier-protein] reductase (NADPH) (1.3.1.10|1.3.1.39|1.3.1.104)
   (2E)-dodecenoyl-[acp] + NADPH(4-) -> dodecanoyl-[acp] + H+ + NADP(3-)  (cytosol)

296. dodecanoyl-[acyl-carrier-protein]:malonyl-[acyl-carrier-protein] C-acyltransferase (decarboxylating) (2.3.1.41), EC 2.3.1.85, 2.3.1.86, 2.3.1.179, 2.3.1.-
   dodecanoyl-[acp] + malonyl-[acp] -> 3-oxo-tetradecanoyl-[acp] + holo-[acp] + CO2 + 3 H+  (cytosol)
   Genes: BCIN_07g02570

297. 3-oxoacyl-[acyl-carrier-protein] reductase (1.1.1.100)
   3-oxo-tetradecanoyl-[acp] + NADPH(4-) -> (R)-3-hydroxy-tetradecanoyl-[acp] + H+ + NADP(3-)  (cytosol)
   Genes: BCIN_11g01810 or BCIN_03g08100

298. enoyl-CoA hydratase (4.2.1.-|2.3.1.-)
   (R)-3-hydroxy-tetradecanoyl-[acp] + 4 H+ -> H2O + (2E)-tetradecenoyl-[acp]  (cytosol)

299. enoyl-[acyl-carrier-protein] reductase (NADPH) (1.3.1.10|1.3.1.39|1.3.1.104)
   NADPH(4-) + (2E)-tetradecenoyl-[acp] -> H+ + NADP(3-) + tetradecanoyl-[acp]  (cytosol)

300. Tetradecanoyl-[acyl-carrier protein]:malonyl-[acyl-carrier-protein] C-acyltransferase (decarboxylating) (2.3.1.86), EC 2.3.1.41, 2.3.1.85, 2.3.1.179, 2.3.1.-
   H+ + malonyl-[acp] + tetradecanoyl-[acp] -> 3-oxo-hexadecanoyl-[acp] + holo-[acp] + CO2  (cytosol)
   Genes: BCIN_07g02570

301. 3-oxoacyl-[acyl-carrier-protein] reductase (1.1.1.100)
   3-oxo-hexadecanoyl-[acp] + NADPH(4-) -> (R)-3-hydroxy-palmitoyl-[acp] + 3 H+ + NADP(3-)  (cytosol)
   Genes: BCIN_11g01810 or BCIN_03g08100

302. enoyl-CoA hydratase (4.2.1.-|2.3.1.-)
   (R)-3-hydroxy-palmitoyl-[acp] + 2 H+ -> H2O + (2E)-hexadecenoyl-[acp]  (cytosol)

303. enoyl-[acyl-carrier-protein] reductase (NADPH) (1.3.1.10|1.3.1.39|1.3.1.104)
   (2E)-hexadecenoyl-[acp] + NADPH(4-) -> H+ + palmitoyl-[acp] + NADP(3-)  (cytosol)

304. beta-ketoacyl synthetase (2.3.1.41), EC 2.3.1.85, 2.3.1.86, 2.3.1.179, 2.3.1.-
   palmitoyl-[acp] + malonyl-[acp] -> 3-oxo-stearoyl-[acp] + holo-[acp] + CO2 + H+  (cytosol)
   Genes: BCIN_07g02570

305. 3-oxoacyl-[acyl-carrier-protein] reductase (1.1.1.100)
   3-oxo-stearoyl-[acp] + NADPH(4-) -> (R)-3-hydroxy-stearoyl-[acp] + H+ + NADP(3-)  (cytosol)
   Genes: BCIN_11g01810 or BCIN_03g08100

306. enoyl-CoA hydratase (4.2.1.-|2.3.1.-)
   (R)-3-hydroxy-stearoyl-[acp] + 2 H+ -> H2O + (2E)-octadecenoyl-[acp]  (cytosol)

307. enoyl-[acyl-carrier-protein] reductase (NADPH) (1.3.1.10|1.3.1.39|1.3.1.104)
   NADPH(4-) + (2E)-octadecenoyl-[acp] -> H+ + NADP(3-) + stearoyl-[acp]  (cytosol)

308. long-chain-fatty-acid:CoA ligase (AMP-forming) (6.2.1.3)
   ATP(4-) + coenzyme A(4-) + dodecanoate -> AMP(2-) + dodecanoyl-CoA + diphosphate(3-)  (cytosol)
   Genes: BCIN_04g00760 or BCIN_07g04170

309. long-chain-fatty-acid:CoA ligase (AMP-forming) (6.2.1.3)
   (10Z)-heptadecenoate + ATP(4-) + coenzyme A(4-) -> (10Z)-heptadecenoyl-CoA + AMP(2-) + diphosphate(3-)  (cytosol)
   Genes: BCIN_04g00760 or BCIN_07g04170

310. long-chain-fatty-acid:CoA ligase (AMP-forming) (6.2.1.3)
   (10E)-heptadecenoate + ATP(4-) + coenzyme A(4-) -> (10E)-heptadecenoyl-CoA + AMP(2-) + diphosphate(3-)  (cytosol)
   Genes: BCIN_04g00760 or BCIN_07g04170

311. long-chain-fatty-acid:CoA ligase (AMP-forming) (6.2.1.3)
   ATP(4-) + coenzyme A(4-) + decanoate -> AMP(2-) + decanoyl-CoA + diphosphate(3-)  (cytosol)
   Genes: BCIN_04g00760 or BCIN_07g04170

312. medium-chain acyl-CoA ligase (6.2.1.1|6.2.1.2)
   ATP(4-) + butyrate + coenzyme A(4-) -> AMP(2-) + butyryl-CoA(4-) + diphosphate(3-)  (cytosol)
   Genes: BCIN_09g02790 or BCIN_04g03150

313. long-chain-fatty-acid:CoA ligase (AMP-forming) (6.2.1.3)
   (9Z)-oleate + ATP(4-) + coenzyme A(4-) -> (9Z)-oleoyl-CoA + AMP(2-) + H+ + diphosphate(3-)  (cytosol)
   Genes: BCIN_04g00760 or BCIN_07g04170

314. acyl-CoA desaturase (1.14.19.1)
   (9Z)-oleoyl-CoA + 2 ferrocytochrome b5 + 2 H+ + dioxygen -> (9Z,12Z)-linoleoyl-CoA + 2 ferricytochrome b5 + 2 H2O  (cytosol)
   Genes: BCIN_07g06310

315. acyl-CoA desaturase (1.14.19.1)
   (9Z,12Z)-linoleoyl-CoA + 2 ferrocytochrome b5 + 2 H+ + dioxygen -> (9Z,12Z,15Z)-alpha-linolenoyl-CoA + 2 ferricytochrome b5 + 2 H2O  (cytosol)
   Genes: BCIN_07g06310

316. long-chain-fatty-acid:CoA ligase (AMP-forming) (6.2.1.3)
   (9Z,12Z)-linoleate + ATP(4-) + coenzyme A(4-) -> (9Z,12Z)-linoleoyl-CoA + AMP(2-) + diphosphate(3-)  (cytosol)
   Genes: BCIN_04g00760 or BCIN_07g04170

317. long-chain-fatty-acid:CoA ligase (AMP-forming) (6.2.1.3)
   (9Z)-myristoleate + ATP(4-) + coenzyme A(4-) -> (9Z)-tetradecenoyl-CoA + AMP(2-) + diphosphate(3-)  (cytosol)
   Genes: BCIN_04g00760 or BCIN_07g04170

318. medium-chain acyl-CoA ligase (6.2.1.1|6.2.1.2)
   ATP(4-) + coenzyme A(4-) + hexanoate -> AMP(2-) + hexanoyl-CoA(4-) + diphosphate(3-)  (cytosol)
   Genes: BCIN_09g02790

319. 6-Carboxyhyxanoate:CoA ligase (AMP-forming) (6.2.1.14)
   ATP(4-) + coenzyme A(4-) + pimelate(2-) -> AMP(2-) + pimeloyl-CoA(5-) + diphosphate(3-)  (cytosol)

320. 8-amino-7-oxononanoate synthase (2.3.1.47)
   L-alanine zwitterion + H+ + pimeloyl-CoA(5-) -> 8-amino-7-oxononanoic acid zwitterion + CO2 + coenzyme A(4-)  (cytosol)
   Genes: BCIN_15g01120

321. S-Adenosyl-L-methionine:8-amino-7-oxononanoate aminotransferase (2.6.1.62)
   8-amino-7-oxononanoic acid zwitterion + S-adenosyl-L-methionine zwitterion + H+ <-> S-adenosyl-4-methylthio-2-oxobutanoate + 7,8-diaminononanoate cation  (cytosol)

322. 7.8-Diaminononanoate:carbon-dioxide cyclo-ligase (6.3.3.3)
   ATP(4-) + CO2 + 7,8-diaminononanoate cation -> ADP(3-) + dethiobiotin(1-) + 3 H+ + phosphate  (cytosol)
   Genes: BCIN_12g02430

323. Propanoate:CoA ligase (AMP-forming) (6.2.1.1|6.2.1.17)
   ATP(4-) + coenzyme A(4-) + propionate -> AMP(2-) + propionyl-CoA(4-) + diphosphate(3-)  (cytosol)
   Genes: BCIN_09g02790

324. propanoyl-CoA:oxaloacetate C-propanoyltransferase (thioester-hydrolysing. 1-carboxyethyl-forming);2-methylcitrate oxaloacetate-lyase (2.3.3.5)
   H2O + oxaloacetate(2-) + propionyl-CoA(4-) -> (2S,3S)-2-methylcitrate(3-) + coenzyme A(4-) + H+  (cytosol)

325. (2S.3S)-2-hydroxybutane-1.2.3-tricarboxylate hydro-lyase [(Z)-but-2-ene-1.2.3-tricarboxylate-forming] (4.2.1.79)
   (2S,3S)-2-methylcitrate(3-) <-> 2-methyl-cis-aconitate + H2O  (cytosol)
   Genes: BCIN_07g03110 or BCIN_09g01930

326. (2S.3R)-3-Hydroxybutane-1.2.3-tricarboxylate hydro-lyase (4.2.1.99)
   2-methyl-cis-aconitate + H2O <-> (2R,3S)-2-methylisocitrate(3-)  (cytosol)
   Genes: BCIN_10g04020

327. (2S.3R)-3-hydroxybutane-1.2.3-tricarboxylate pyruvate-lyase (succinate-forming) (4.1.3.30)
   (2R,3S)-2-methylisocitrate(3-) -> pyruvate + succinate(2-)  (cytosol)
   Genes: BCIN_12g01020

328. L-Alanine:2-oxoglutarate aminotransferase (2.6.1.2)
   L-glutamate + pyruvate -> 2-oxoglutarate + L-alanine zwitterion  (cytosol)
   Genes: BCIN_13g01610

329. L-Ornithine:2-oxo-acid aminotransferase (2.6.1.13)
   2-oxoglutarate + L-ornithinium(1+) -> L-glutamic 5-semialdehyde zwitterion + L-glutamate  (cytosol)
   Genes: BCIN_07g00730

330. L-glutamate gamma-semialdehyde:NAD+ oxidoreductase (1.2.1.88)
   L-glutamic 5-semialdehyde zwitterion + H2O + NAD(1-) -> L-glutamate + 2 H+ + NADH(2-)  (cytosol)
   Genes: BCIN_06g01320

331. 5-Amino-2-oxopentanoate:2-oxoglutarate aminotransferase (2.6.1.9)
   L-glutamate + 3-(imidazol-4-yl)-2-oxopropyl phosphate(2-) -> 2-oxoglutarate + L-histidinol phosphate(1-)  (cytosol)
   Genes: BCIN_07g03130 or BCIN_07g04780 or BCIN_01g01410 or BCIN_12g05550 or BCIN_04g03330

332. L-tyrosine:2-oxoglutarate aminotransferase (2.6.1.1|2.6.1.5|2.6.1.9|2.6.1.57)
   3-(4-hydroxyphenyl)pyruvate + L-glutamate <-> 2-oxoglutarate + L-tyrosine zwitterion  (cytosol)
   Genes: BCIN_12g05550 or BCIN_01g01410 or BCIN_04g03330

333. L-Phenylalanine:2-oxoglutarate aminotransferase (2.6.1.1|2.6.1.5|2.6.1.9|2.6.1.57)
   L-glutamate + keto-phenylpyruvate <-> 2-oxoglutarate + L-phenylalanine zwitterion  (cytosol)
   Genes: BCIN_12g05550 or BCIN_01g01410 or BCIN_04g03330

334. L-Aspartate:2-oxoglutarate aminotransferase (2.6.1.1)
   L-glutamate + oxaloacetate(2-) <-> 2-oxoglutarate + L-aspartate  (cytosol)
   Genes: BCIN_12g05550 or BCIN_01g01410 or BCIN_04g03330

335. L-glutamate:NADP+ oxidoreductase (deaminating) (1.4.1.3|1.4.1.4|1.4.1.13)
   2-oxoglutarate + H+ + NADPH(4-) + ammonium -> L-glutamate + H2O + NADP(3-)  (cytosol)
   Genes: BCIN_16g04050

336. L-Valine:2-oxoglutarate aminotransferase (2.6.1.6|2.6.1.42)
   3-methyl-2-oxobutanoate + L-glutamate -> 2-oxoglutarate + L-valine zwitterion  (cytosol)
   Genes: BCIN_01g08330 or BCIN_04g01520 or BCIN_11g00970

337. xanthine.2-oxoglutarate:oxygen oxidoreductase (1.14.11.48)
   2-oxoglutarate + dioxygen + 9H-xanthine -> CO2 + 2 H+ + succinate(2-) + Urate C5H4N4O3  (cytosol)
   Genes: BCIN_13g02150

338. Succinate--adipate CoA-transferase
   adipate(2-) + succinyl-CoA <-> adipoyl-CoA(5-) + succinate(2-)  (cytosol)
   Genes: BCIN_11g06320

339. Taurine. 2-oxoglutarate:O2 oxidoreductase (sulfite-forming) (1.14.11.17), EC 1.14.11.-
   2-oxoglutarate + dioxygen + taurine zwitterion -> ammonioacetaldehyde + CO2 + H+ + sulfite + succinate(2-)  (cytosol)
   Genes: BCIN_16g00040

340. L-Valine:tRNAVal ligase (AMP-forming) (6.1.1.9)
   ATP(4-) + TRNA(Val) + L-valine zwitterion -> AMP(2-) + diphosphate(3-) + Val-tRNA(Val)  (cytosol)
   Genes: BCIN_01g03440 or BCIN_01g07540

341. 3-Phosphoserine:2-oxoglutarate aminotransferase (2.6.1.52)
   3-phosphonatooxypyruvate(3-) + L-glutamate -> 2-oxoglutarate + O-phosphonato-L-serine  (cytosol)
   Genes: BCIN_16g04730

342. O-phospho-L-serine phosphohydrolase (3.1.3.3)
   H2O + O-phosphonato-L-serine -> phosphate + L-serine zwitterion  (cytosol)
   Genes: BCIN_01g04260

343. L-Serine:tRNA(Ser) ligase (AMP-forming) (6.1.1.11)
   ATP(4-) + L-serine zwitterion + TRNA(Ser) -> AMP(2-) + diphosphate(3-) + Ser-tRNA(Ser)  (cytosol)
   Genes: BCIN_04g04280 or BCIN_03g06250 or BCIN_07g00540

344. L-serine ammonia-lyase (4.3.1.17|4.3.1.19)
   L-serine zwitterion -> ammonium + pyruvate  (cytosol)
   Genes: BCIN_01g00210 or BCIN_04g03090 or BCIN_05g03750

345. L-Alanine:3-oxopropanoate aminotransferase, EC 2.6.1.18
   L-alanine zwitterion + malonate semialdehyde <-> beta-alanine zwitterion + H+ + pyruvate  (cytosol)
   Genes: BCIN_01g09630

346. (R)-Pantoate:beta-alanine ligase (AMP-forming) (6.3.2.1)
   beta-alanine zwitterion + ATP(4-) + (R)-pantoate -> AMP(2-) + H+ + (R)-pantothenate + diphosphate(3-)  (cytosol)
   Genes: BCIN_09g06910

347. ATP:pantothenate 4'-phosphotransferase (2.7.1.33)
   ATP(4-) + (R)-pantothenate -> (R)-4'-phosphonatopantothenate(3-) + ADP(3-) + H+  (cytosol)
   Genes: BCIN_06g02980

348. (R)-4'-phosphopantothenate:L-cysteine ligase (ATP-utilizing) (6.3.2.51)
   (R)-4'-phosphonatopantothenate(3-) + ATP(4-) + L-cysteine zwitterion -> N-[(R)-4-phosphonatopantothenoyl]-L-cysteinate(3-) + AMP(2-) + H+ + diphosphate(3-)  (cytosol)
   Genes: BCIN_06g04980

349. N-[(R)-4'-Phosphopantothenoyl]-L-cysteine carboxy-lyase (4.1.1.36)
   N-[(R)-4-phosphonatopantothenoyl]-L-cysteinate(3-) + H+ -> CO2 + D-pantetheine 4'-phosphate(2-)  (cytosol)
   Genes: BCIN_04g01540

350. ATP:pantetheine-4'-phosphate adenylyltransferase (2.7.7.3)
   ATP(4-) + H+ + D-pantetheine 4'-phosphate(2-) -> 3'-dephospho-CoA(2-) + diphosphate(3-)  (cytosol)
   Genes: BCIN_10g04180

351. ATP:dephospho-CoA 3'-phosphotransferase (2.7.1.24)
   ATP(4-) + 3'-dephospho-CoA(2-) -> ADP(3-) + coenzyme A(4-) + H+  (cytosol)
   Genes: BCIN_16g02860

352. adipate-CoA ligase (6.2.1.-)
   adipate(2-) + ATP(4-) + coenzyme A(4-) -> adipoyl-CoA(5-) + AMP(2-) + diphosphate(3-)  (cytosol)

353. acetyl-CoA:oxaloacetate C-acetyltransferase [(pro-S)-carboxymethyl-forming. ADP-phosphorylating] (2.3.3.8)
   ATP(4-) + citrate(3-) + coenzyme A(4-) -> acetyl-CoA(4-) + ADP(3-) + oxaloacetate(2-) + phosphate  (cytosol)
   Genes: BCIN_13g02440

354. acetyl-CoA:3-methyl-2-oxobutanoate C-acetyltransferase (thioester-hydrolysing. carboxymethyl-forming);3-Carboxy-3-hydroxy-4-methylpentanoate 3-methyl-2-oxobutanoate-lyase (CoA-acetylating) (2.3.3.13)
   3-methyl-2-oxobutanoate + acetyl-CoA(4-) + H2O -> 3-carboxy-3-hydroxy-4-methylpentanoate + coenzyme A(4-)  (cytosol)
   Genes: BCIN_09g06410

355. 2-Isopropylmalate hydro-lyase (4.2.1.33)
   3-carboxy-3-hydroxy-4-methylpentanoate <-> 2-isopropylmaleate(2-) + H2O + H+  (cytosol)
   Genes: BCIN_07g06550

356. (2R,3S)-3-isopropylmalate hydro-lyase (2-isopropylmaleate-forming) (4.2.1.33)
   2-isopropylmaleate(2-) + H2O <-> 3-carboxy-2-hydroxy-4-methylpentanoate  (cytosol)
   Genes: BCIN_07g06550

357. (2R,3S)-3-isopropylmalate:NAD+ oxidoreductase (1.1.1.85)
   3-carboxy-2-hydroxy-4-methylpentanoate + NAD(1-) -> 3-carboxy-4-methyl-2-oxopentanoate + H+ + NADH(2-)  (cytosol)
   Genes: BCIN_10g05310

358. spontaneous
   3-carboxy-4-methyl-2-oxopentanoate + H+ -> 4-methyl-2-oxopentanoate + CO2  (cytosol)

359. (1.14.13.-)
   (2-hydroxyphenyl)acetate + H+ + NADH(2-) + dioxygen -> H2O + homogentisate + NAD(1-)  (cytosol)

360. Prephenate:NAD+ oxidoreductase(decarboxylating) (1.3.1.12)
   NAD(1-) + (1s,4s)-prephenate(2-) -> 3-(4-hydroxyphenyl)pyruvate + CO2 + NADH(2-)  (cytosol)
   Genes: BCIN_15g05300

361. 4-Hydroxyphenylpyruvate:oxygen oxidoreductase (hydroxylating.decarboxylating) (1.13.11.27)
   3-(4-hydroxyphenyl)pyruvate + dioxygen -> CO2 + homogentisate  (cytosol)
   Genes: BCIN_06g00850 or BCIN_09g06540 or BCIN_15g03370

362. salicylate.NADH:oxygen oxidoreductase (5-hydroxylating) (1.14.13.-)
   H+ + NADH(2-) + dioxygen + salicylate -> 2,3-dihydroxybenzoate + H2O + NAD(1-)  (cytosol)

363. 2.3-dihydroxybenzoate carboxy-lyase (4.1.1.46)
   2,3-dihydroxybenzoate + H+ -> Catechol + CO2  (cytosol)
   Genes: BCIN_11g00080 or BCIN_01g08620

364. p-cumic alcohol:NAD+ oxidoreductase (1.2.1.8)
   betaine aldehyde + H2O + NAD(1-) -> glycine betaine + 2 H+ + NADH(2-)  (cytosol)
   Genes: BCIN_08g04030

365. xylitol:NAD+ 2-oxidoreductase (D-xylulose-forming) (1.1.1.9|1.1.1.14)
   NAD(1-) + xylitol <-> H+ + NADH(2-) + D-xylulose  (cytosol)
   Genes: BCIN_06g03470 or BCIN_01g02500 or BCIN_05g01030

366. (1R.2S)-1-hydroxybutane-1.2.4-tricarboxylate:NAD+ oxidoreductase (decarboxylating);homoisocitrate:NAD+ oxidoreductase (decarboxylating) (1.1.1.87|1.1.1.286)
   (-)-homoisocitrate(3-) + NAD(1-) <-> 2-oxoadipate(2-) + CO2 + NADH(2-)  (cytosol)
   Genes: BCIN_06g02300

367. 3-Hydroxy-L-kynurenine:2-oxoglutarate aminotransferase (2.6.1.7) (?)
   2-oxoadipate(2-) + 3-hydroxy-L-kynurenine <-> 4-(2-amino-3-hydroxyphenyl)-2,4-dioxobutanoate + L-2-aminoadipate(1-)  (cytosol)
   Genes: BCIN_14g04940

368. spontaneous reaction
   4-(2-amino-3-hydroxyphenyl)-2,4-dioxobutanoate -> H2O + xanthurenate  (cytosol)

369. O-methyltransferase (2.1.1.-)
   S-adenosyl-L-methionine zwitterion + xanthurenate -> S-adenosyl-L-homocysteine zwitterion + H+ + 8-Methoxykynurenate  (cytosol)

370. S-adenosyl-L-methionine:phosphatidylethanolamine N-methyltransferase (2.1.1.17)
   S-adenosyl-L-methionine zwitterion + phosphatidylethanolamine zwitterion <-> S-adenosyl-L-homocysteine zwitterion + 2 H+ + phosphatidyl-N-methylethanolamine  (cytosol)
   Genes: BC1G_08742 or BCIN_12g03480

371. S-adenosyl-L-methionine:phosphatidyl-N-dimethylethanolamine N-methyltransferase (2.1.1.16|2.1.1.71)
   S-adenosyl-L-methionine zwitterion + phosphatidyl-N,N-dimethylethanolamine <-> S-adenosyl-L-homocysteine zwitterion + H+ + 1,2-diacyl-sn-glycero-3-phosphocholine  (cytosol)
   Genes: BCIN_11g00500 or BCIN_12g03480

372. S-adenosyl-L-methionine:phosphatidyl-N-methylethanolamine N-methyltransferase (2.1.1.16|2.1.1.71)
   S-adenosyl-L-methionine zwitterion + phosphatidyl-N-methylethanolamine <-> S-adenosyl-L-homocysteine zwitterion + 2 H+ + phosphatidyl-N,N-dimethylethanolamine  (cytosol)
   Genes: BCIN_11g00500 or BCIN_12g03480

373. S-adenosyl-L-methionine:sarcosine N-methyltransferase (2.1.1.156|2.1.1.157|2.1.1.162)
   S-adenosyl-L-methionine zwitterion + sarcosine zwitterion <-> S-adenosyl-L-homocysteine zwitterion + N,N-dimethylglycine zwitterion + 2 H+  (cytosol)
   Genes: BCIN_02g06990

374. (2.1.1.-)
   3,4-dimethoxy cinnamic acid + S-adenosyl-L-homocysteine zwitterion + H+ -> S-adenosyl-L-methionine zwitterion + ferulate(1-)  (cytosol)

375. S-adenosyl-L-methionine carboxy-lyase [S-adenosyl 3-(methylsulfanyl)propylamine-forming] (4.1.1.50)
   S-adenosyl-L-methionine zwitterion + H+ -> S-adenosylmethioninaminium + CO2  (cytosol)
   Genes: BCIN_02g03180

376. S-adenosylmethioninamine:spermidine 3-aminopropyltransferase (2.5.1.16|2.5.1.22)
   S-adenosylmethioninaminium + spermidine(3+) -> 5'-S-methyl-5'-thioadenosine + H+ + spermine(4+)  (cytosol)
   Genes: BCIN_12g00830

377. spermidine:oxygen oxidoreductase (spermidine-forming) (1.5.3.16|1.5.3.17)
   H2O + dioxygen + spermine(4+) -> 3-aminopropanal + hydrogen peroxide + H+ + spermidine(3+)  (cytosol)
   Genes: BCIN_10g01880

378. 3-aminopropanal:NAD+ oxidoreductase (1.2.1.3|1.2.1.5|1.2.1.19)
   3-aminopropanal + H2O + NAD(1-) -> beta-alanine zwitterion + H+ + NADH(2-)  (cytosol)
   Genes: BCIN_03g01130

379. sn-Glycerol-3-phosphate:NAD+ 2-oxidoreductase (1.1.1.8|1.1.1.94)
   glycerone phosphate + H+ + NADH(2-) -> sn-glycerol 3-phosphate(2-) + NAD(1-)  (cytosol)
   Genes: BCIN_01g09860

380. CDP-diacylglycerol:sn-glycerol-3-phosphate 3-phosphatidyltransferase (2.7.8.5)
   CDP-diacylglycerol(2-) + sn-glycerol 3-phosphate(2-) -> CMP(2-) + H+ + 1-(3-sn-phosphatidyl)-sn-glycerol 3-phosphate  (cytosol)
   Genes: BCIN_11g05810

381. Phosphatidylglycerophosphate phosphohydrolase (3.1.3.27)
   H2O + 1-(3-sn-phosphatidyl)-sn-glycerol 3-phosphate -> phosphatidylglycerol(1-) + phosphate  (cytosol)
   Genes: BCIN_08g06610

382. Phosphatidylglycerol cholinephosphohydrolase (3.1.4.3)
   H2O + phosphatidylglycerol(1-) -> 1,2-diacyl-sn-glycerol + sn-glycerol 3-phosphate(2-) + H+  (cytosol)
   Genes: BCIN_03g05600 or BCIN_14g03950 or BCIN_05g04370 or BCIN_08g00150 or BCIN_11g04660 or BCIN_05g02840

383. triacylglycerol lipase (3.1.1.3)
   1,2-diacyl-sn-glycerol + H2O -> 2-monoglyceride + fatty acid  (cytosol)
   Genes: BCIN_08g03970 or BCIN_11g04300 or BCIN_03g05870

384. artificial
   2-monoglyceride <-> 1-acylglycerol  (cytosol)

385. 1-acylglycerol acylhydrolase (3.1.1.23)
   1-acylglycerol + H2O -> fatty acid + glycerol  (cytosol)
   Genes: BCIN_13g00250

386. artificial
   fatty acid -> 0.5665 (9Z)-hexadecenoate + 0.2503 (9Z)-oleate + 0.1533 palmitate + 0.0184 stearate + 0.0115 tetradecanoate  (cytosol)

387. 1-Acyl-sn-glycero-3-phosphocholine acylhydrolase, EC 3.1.1.5
   1-O-acyl-sn-glycero-3-phosphocholine(1+) + H2O <-> fatty acid + sn-glycero-3-phosphocholine  (cytosol)
   Genes: BCIN_09g01820 or BCIN_01g00660